Fatty acid biosynthesis in Staphylococcus epidermidis VCU037
Subsystem of AGORA2 Staphylococcus epidermidis VCU037, a genome-scale metabolic model of Staphylococcus epidermidis VCU037, version 2.01. It holds 3 reactions and 3 genes.

1. 3-Hydroxy-OPC4-CoA :NAD+ Oxidoreductase
   3-Hydroxy-OPC4-CoA + Nicotinamide adenine dinucleotide <-> 3-Oxo-OPC4-CoA + proton + Nicotinamide adenine dinucleotide - reduced  (cytosol)
   Genes: SEVCU037_RS06015 or EQW00_RS03020 or SEVCU037_RS05330

2. 3-Hydroxy-OPC6-CoA:NAD+ Oxidoreductase
   3-Hydroxy-OPC6-CoA + Nicotinamide adenine dinucleotide <-> 3-Oxo-OPC6-CoA + proton + Nicotinamide adenine dinucleotide - reduced  (cytosol)
   Genes: EQW00_RS03020 or SEVCU037_RS06015 or SEVCU037_RS05330

3. 3-Hydroxy-OPC8-CoA:NAD+ Oxidoreductase
   3-Hydroxy-OPC8-CoA + Nicotinamide adenine dinucleotide <-> 3-Oxo-OPC8-CoA + proton + Nicotinamide adenine dinucleotide - reduced  (cytosol)
   Genes: SEVCU037_RS05330 or EQW00_RS03020 or SEVCU037_RS06015

Genes: SEVCU037_RS06015, EQW00_RS03020, SEVCU037_RS05330